Organism: Mus musculus
Category: Metabolic

Summary
A triglyceride (TG, triacylglycerol, TAG, or triacylglyceride) is an ester derived from glycerol and three fatty acids. Triglycerides are the main constituents of body fat in humans and other animals, as well as vegetable fat. They are also present in the blood to enable the bidirectional transference of adipose fat and blood glucose from the liver, and are a major component of human skin oils (Wikipedia). De novo biosynthesis of triglycerides is also known as the phosphatidic acid pathway, and it is mainly associated with the liver and adipose tissue. All membrane-localized enzymes are coloured dark green in the image. First, dihydroxyacetone phosphate (or glycerone phosphate) from glycolysis is used by the cytosolic enzyme glycerol-3-phosphate dehydrogenase [NAD(+)] to synthesize sn-glycerol 3-phosphate. Second, the mitochondrial outer membrane enzyme glycerol-3-phosphate acyltransferase esterifies an acyl-group to the sn-1 position of sn-glycerol 3-phosphate to form 1-acyl-sn-glycerol 3-phosphate (lysophosphatidic acid or LPA). The next three steps are localized to the endoplasmic reticulum membrane. The enzyme 1-acyl-sn-glycerol-3-phosphate acyltransferase converts LPA into phosphatidic acid (1,2-diacyl-sn-glycerol 3-phosphate) by esterifying an acyl-group to the sn-2 position of the glycerol backbone. Next, magnesium-dependent phosphatidate phosphatase catalyzes the conversion of phosphatidic acid into diacylglycerol. Last, the enzyme diacylglycerol O-acyltransferase synthesizes triacylglycerol from diacylglycerol and a fatty acyl-CoA.

Proteins
Diacylglycerol O-acyltransferase 1 (Dgat1, Q9Z2A7); Glycerol-3-phosphate acyltransferase 1, mitochondrial (Gpam, Q61586); Phosphatidate phosphatase LPIN1 (Lpin1, Q91ZP3); 1-acyl-sn-glycerol-3-phosphate acyltransferase beta (Agpat2, Q8K3K7); Glycerol-3-phosphate dehydrogenase [NAD(+)], cytoplasmic (Gpd1, P13707)

Metabolites
Coenzyme A; DG(19:0/i-20:0/0:0); Dihydroxyacetone phosphate; Glycerol 3-phosphate; Hydrogen Ion; Isoeicosanoyl-CoA; Isotetracosanoyl-CoA; LPA(19:0/0:0); NAD; NADH; Nonadecanoyl-CoA; PA(19:0/i-20:0); Phosphate; TG(19:0/i-20:0/i-24:0); Water

Reactions
1. NADH + Dihydroxyacetone phosphate + Hydrogen Ion => NAD + Glycerol 3-phosphate; catalysed by Glycerol-3-phosphate dehydrogenase [NAD(+)], cytoplasmic (Gpd1)
2. Nonadecanoyl-CoA + Glycerol 3-phosphate => Coenzyme A + LPA(19:0/0:0); catalysed by Glycerol-3-phosphate acyltransferase 1, mitochondrial (Gpam)
3. Transport: LPA(19:0/0:0) [Mitochondrial Outer Membrane] => LPA(19:0/0:0) [Endoplasmic Reticulum Membrane]
4. Isoeicosanoyl-CoA + LPA(19:0/0:0) => Coenzyme A + PA(19:0/i-20:0); catalysed by 1-acyl-sn-glycerol-3-phosphate acyltransferase beta (Agpat2)
5. Water + PA(19:0/i-20:0) => DG(19:0/i-20:0/0:0) + Phosphate; catalysed by Phosphatidate phosphatase LPIN1 (Lpin1)
6. Isotetracosanoyl-CoA + DG(19:0/i-20:0/0:0) => Coenzyme A + TG(19:0/i-20:0/i-24:0); catalysed by Diacylglycerol O-acyltransferase 1 (Dgat1)

Linked pathways
Glycolysis via Dihydroxyacetone phosphate

Pathway: De Novo Triacylglycerol Biosynthesis TG(19:0/i-20:0/i-24:0) (SMP0101711, PW102751)